Organism: Mus musculus
Category: Metabolic

## Summary
A triglyceride (TG, triacylglycerol, TAG, or triacylglyceride) is an ester derived from glycerol and three fatty acids. Triglycerides are the main constituents of body fat in humans and other animals, as well as vegetable fat. They are also present in the blood to enable the bidirectional transference of adipose fat and blood glucose from the liver, and are a major component of human skin oils (Wikipedia). De novo biosynthesis of triglycerides is also known as the phosphatidic acid pathway, and it is mainly associated with the liver and adipose tissue. All membrane-localized enzymes are coloured dark green in the image. First, dihydroxyacetone phosphate (or glycerone phosphate) from glycolysis is used by the cytosolic enzyme glycerol-3-phosphate dehydrogenase [NAD(+)] to synthesize sn-glycerol 3-phosphate. Second, the mitochondrial outer membrane enzyme glycerol-3-phosphate acyltransferase esterifies an acyl-group to the sn-1 position of sn-glycerol 3-phosphate to form 1-acyl-sn-glycerol 3-phosphate (lysophosphatidic acid or LPA). The next three steps are localized to the endoplasmic reticulum membrane. The enzyme 1-acyl-sn-glycerol-3-phosphate acyltransferase converts LPA into phosphatidic acid (1,2-diacyl-sn-glycerol 3-phosphate) by esterifying an acyl-group to the sn-2 position of the glycerol backbone. Next, magnesium-dependent phosphatidate phosphatase catalyzes the conversion of phosphatidic acid into diacylglycerol. Last, the enzyme diacylglycerol O-acyltransferase synthesizes triacylglycerol from diacylglycerol and a fatty acyl-CoA.

## Steps
1. NADH + Dihydroxyacetone phosphate + Hydrogen Ion => NAD + Glycerol 3-phosphate; enzyme: Glycerol-3-phosphate dehydrogenase [NAD(+)], cytoplasmic (Gpd1)
2. Myristoleoyl-CoA + Glycerol 3-phosphate => Coenzyme A + LPA(14:1(9Z)/0:0); enzyme: Glycerol-3-phosphate acyltransferase 1, mitochondrial (Gpam)
3. Transport: LPA(14:1(9Z)/0:0) [Mitochondrial Outer Membrane] => LPA(14:1(9Z)/0:0) [Endoplasmic Reticulum Membrane]
4. Dihomo-gamma-Linolenoyl-CoA + LPA(14:1(9Z)/0:0) => Coenzyme A + PA(14:1(9Z)/20:3(8Z,11Z,14Z)); enzyme: 1-acyl-sn-glycerol-3-phosphate acyltransferase beta (Agpat2)
5. PA(14:1(9Z)/20:3(8Z,11Z,14Z)) + Water => DG(14:1(9Z)/20:3(8Z,11Z,14Z)/0:0) + Phosphate; enzyme: Phosphatidate phosphatase LPIN1 (Lpin1)
6. DG(14:1(9Z)/20:3(8Z,11Z,14Z)/0:0) + Docosanoyl-CoA => Coenzyme A + TG(14:1(9Z)/20:3(8Z,11Z,14Z)/22:0); enzyme: Diacylglycerol O-acyltransferase 1 (Dgat1)

## Linked pathways
Glycolysis via Dihydroxyacetone phosphate

## Proteins
Diacylglycerol O-acyltransferase 1 (Dgat1, Q9Z2A7); Glycerol-3-phosphate acyltransferase 1, mitochondrial (Gpam, Q61586); Phosphatidate phosphatase LPIN1 (Lpin1, Q91ZP3); 1-acyl-sn-glycerol-3-phosphate acyltransferase beta (Agpat2, Q8K3K7); Glycerol-3-phosphate dehydrogenase [NAD(+)], cytoplasmic (Gpd1, P13707)

## Metabolites
Coenzyme A; DG(14:1(9Z)/20:3(8Z,11Z,14Z)/0:0); Dihomo-gamma-Linolenoyl-CoA; Dihydroxyacetone phosphate; Docosanoyl-CoA; Glycerol 3-phosphate; Hydrogen Ion; LPA(14:1(9Z)/0:0); Myristoleoyl-CoA; NAD; NADH; PA(14:1(9Z)/20:3(8Z,11Z,14Z)); Phosphate; TG(14:1(9Z)/20:3(8Z,11Z,14Z)/22:0); Water

Pathway: De Novo Triacylglycerol Biosynthesis TG(14:1(9Z)/20:3(8Z,11Z,14Z)/22:0) (SMP0064657, PW065667)